Lachnoclostridium_13 (cgj-tang/MAMBO_MCMC_run): Citrate cycle (TCA cycle)
Organism: an organism or community that the file does not name
4 reactions and 5 genes.
The model file names no subsystems; reactions are grouped by the subsystem or pathway that their identifiers have in BiGG, VMH, KEGG or MetaCyc, so a group may be only a fragment of its pathway.

- NADP + Isocitrate <=> NADPH + H+ + Oxalosuccinate in the cytosol_0. Isocitrate:NADP+ oxidoreductase (decarboxylating) (EC 1.1.1.42), encoded by kb|g.2632.peg.2153.
- H+ + Oxalosuccinate => CO2 + 2-Oxoglutarate in the cytosol_0. Oxalosuccinate:NADP+ oxidoreductase (decarboxylating) (EC 1.1.1.42, 4.1.1.-), encoded by kb|g.2632.peg.2153.
- L-Malate <=> H2O + Fumarate in the cytosol_0. (S)-Malate hydro-lyase (EC 4.2.1.2), encoded by (kb|g.2632.peg.976) or (kb|g.2632.peg.352).
- H2O + Acetyl-CoA + Oxaloacetate => CoA + H+ + Citrate in the cytosol_0. Citrate oxaloacetate-lyase ((pro-3S)-CH2COO- -> acetyl-CoA) (EC 2.3.3.1, 2.3.3.16, 2.3.3.3), encoded by (kb|g.2632.peg.3540) or (kb|g.2632.peg.1433).

Genes: kb|g.2632.peg.2153, kb|g.2632.peg.976, kb|g.2632.peg.352, kb|g.2632.peg.3540, kb|g.2632.peg.1433